KBase model GCF_000011385.1, a genome-scale metabolic model of Gloeobacter violaceus PCC 7421: subsystems with one or two reactions
The model file names no subsystems; reactions are grouped by the subsystem or pathway that their identifiers have in BiGG, VMH, KEGG or MetaCyc, so a group may be only a fragment of its pathway.

- L-Lysine + H+ -> CO2 + Cadaverine in the cytosol. L-lysine carboxy-lyase (cadaverine-forming) (EC 4.1.1.18), encoded by gll3487.
- 2-Oxo-6-aminocaproate -> H2O + H+ + delta1-Piperideine-2-carboxylate in the cytosol. 6-Amino-2-oxohexanoate cyclation, no gene assigned.
Subsystem: Lysine degradation

- H2O + PPi -> 2 Phosphate + H+ in the cytosol. diphosphate phosphohydrolase (EC 3.6.1.1), encoded by glr4227.
Subsystem: (aminomethyl)phosphonate degradation

- H2S2O3 + O-Acetyl-L-serine + trdrd -> Acetate + H+ + Sulfite + L-Cysteine + trdox in the cytosol. O3-acetyl-L-serine:thiosulfate 2-amino-2-carboxyethyltransferase (reducing, L-cysteine-forming) (EC 2.5.1.47, 2.5.1.49), encoded by gll0765 and gvip092.
Subsystem: Cysteine Metabolism

- ATP + Acetate <-> ADP + Acetylphosphate in the cytosol. ATP:acetate phosphotransferase (EC 2.7.2.1, 2.7.2.15), encoded by glr1000.
Subsystem: Taurine and hypotaurine metabolism

- H2O [cytosol] -> H2O [extracellular space]. H2Ot5, no gene assigned.
- L-Glutamate [extracellular space] + H+ [extracellular space] <-> L-Glutamate [cytosol] + H+ [cytosol]. GLUt2, encoded by gll3724.
Subsystem: Transport, Vacuolar

- H2O + Inositol 1-phosphate -> Phosphate + L-Inositol in the cytosol. 1D-myo-Inositol 1-phosphate phosphohydrolase (EC 3.1.3.25), encoded by glr1322.
- H2O + Inositol 4-phosphate -> Phosphate + L-Inositol in the cytosol. 1D-myo-Inositol 4-phosphate phosphohydrolase (EC 3.1.3.25), encoded by glr1322.
Subsystem: Inositol phosphate metabolism

- S-Dihydroorotate + Menaquinone 8 -> Orotate + Menaquinol 8 in the cytosol. dihydroorotic acid (menaquinone-8) (EC 1.3.3.1), encoded by gvip424.
Subsystem: Purine and Pyrimidine Biosynthesis

- H2O + D-fructose-1,6-bisphosphate -> Phosphate + D-fructose-6-phosphate in the cytosol. D-Fructose-1,6-bisphosphate 1-phosphohydrolase (EC 3.1.3.11), encoded by gvip460 or gvip434.
- D-fructose-1,6-bisphosphate <-> Glycerone-phosphate + Glyceraldehyde3-phosphate in the cytosol. D-fructose-1,6-bisphosphate D-glyceraldehyde-3-phosphate-lyase (glycerone-phosphate-forming) (EC 4.1.2.13), encoded by (glr2533 and gvip083) or gvip137.
Subsystem: Methane metabolism

- UDP-N-acetyl-D-mannosamine + Undecaprenyl diphospho N-acetyl-glucosamine <-> UDP + N-Acetyl-beta-D-mannosaminyl-1,4-N-acetyl-D- glucosaminyldiphosphoundecaprenol in the cytosol. UDP-N-acetyl-D-mannosamine:N-acetyl-beta-D-glucosaminyldiphosphoundecaprenol beta-1,4-N-acetylmannosaminyltransferase (EC 2.4.1.187), encoded by gll0650.
Subsystem: poly(ribitol phosphate) wall teichoic acid biosynthesis I (B. subtilis)

- L-Glutamate + L-3-Cyanoalanine <-> H2O + gamma-Glutamyl-beta-cyanoalanine in the cytosol. (5-Glutamyl)-peptide:amino-acid 5-glutamyltransferase (EC 2.3.2.2), encoded by gvip325 and gvip413 and gll0680.
Subsystem: Cyanoamino acid metabolism

- NADH + FMN + 2 H+ -> NAD + FMNH2 in the cytosol. FMNH2:NAD+ oxidoreductase (EC 1.5.1.-, 1.5.1.29, 1.5.1.39), encoded by glr0679 and gll2765.
Subsystem: Butirosin and neomycin biosynthesis

- Isopentenyldiphosphate + all-trans-Hexaprenyl diphosphate -> PPi + H+ + all-trans-Heptaprenyl diphosphate in the cytosol. trans-hexaprenyltranstransferase (EC 2.5.1.-, 2.5.1.30), encoded by gvip084.
Subsystem: Teichoic acid biosynthesis

- Glycerol-3-phosphate + strcoa -> CoA + 1-octadecanoyl-sn-glycerol 3-phosphate in the cytosol. acyl-CoA:sn-glycerol-3-phosphate 1-O-acyltransferase (EC 2.3.1.15), encoded by gll0663 and gll0800.
Subsystem: superpathway of phospholipid biosynthesis I (bacteria)

- ATP + NH3 + Undecaprenyl-diphospho-N-acetylmuramoyl-(N-acetylglucosamine)-L-alanyl-D-glutamyl-L-lysyl-D-alanyl-D-alanine -> ADP + Phosphate + H+ + Undecaprenyl-diphospho-N-acetylmuramoyl-(N-acetylglucosamine)-L-alanyl-D-glutaminyl-L-lysyl-D-alanyl-D-alanine in the cytosol. Undecaprenyl-diphospho-N-acetylmuramoyl-(N-acetylglucosamine)- (EC 6.3.1.2), encoded by gvip146 and gll2499.
Subsystem: Peptidoglycan Metabolism

- H2O + Benzamide -> NH3 + Benzoate in the cytosol. Acylamide aminohydrolase (EC 3.5.1.4), encoded by glr2943.
- H2O + 4-Nitrophenyl phosphate -> Phosphate + PNP in the cytosol. 4-Nitrophenyl phosphate phosphohydrolase (EC 3.1.3.1, 3.1.3.2, 3.1.3.41), encoded by gll0567 and glr0892 and glr0500 and gll2473 and glr0895 and gll0893.
Subsystem: Aminobenzoate degradation

- APS + trdrd -> AMP + H+ + Sulfite + trdox in the cytosol. AMP,sulfite:thioredoxin-disulfide oxidoreductase(adenosine-5'-phosphosulfate-forming) (EC 1.8.4.10), encoded by glr1656.
- 3-phosphoadenylylsulfate + trdrd -> Adenosine 3-5-bisphosphate + H+ + Sulfite + trdox in the cytosol. adenosine 3',5'-bisphosphate,sulfite:oxidized-thioredoxin oxidoreductase (3'-phosphoadenosine-5'-phosphosulfate -forming) (EC 1.8.4.8), encoded by glr1656.
Subsystem: Sulfur metabolism

- ATP + Lipoate <-> PPi + Lipoyl-AMP in the cytosol. ATP:lipoate adenylyltransferase (EC 2.7.7.63), encoded by glr3295.
Subsystem: Lipoic acid metabolism

- 2 H+ + 2 O2- -> O2 + H2O2 in the cytosol. Superoxide:superoxide oxidoreductase (EC 1.15.1.1), encoded by gvip069 or gvip563 or glr1981.
Subsystem: superoxide radicals degradation

- H2O + GTP -> Formate + H+ + 7,8-Dihydroneopterin 3'-triphosphate in the cytosol. GTP 7,8-8,9-dihydrolase (EC 3.5.4.16), encoded by gvip221.
- 1-4-Dihydroxy-2-naphthoate + Farnesylfarnesylgeraniol -> CO2 + PPi + 2-Demethylmenaquinol 8 in the cytosol. 1,4-dihydroxy-2-naphthoate octaprenyltransferase (EC 2.5.1.74), no gene assigned.
Subsystem: superpathway of chorismate metabolism

- H2O + Choline sulfate -> Sulfate + H+ + Choline in the cytosol. Choline sulfate sulfohydrolase (EC 3.1.6.6), encoded by gll0640 and gll3431 and gll0646.
Subsystem: choline-O-sulfate degradation

- H+ + H2CO3 <-> H2O + CO2 in the cytosol. carbonate hydro-lyase (carbon-dioxide-forming) (EC 4.2.1.1), encoded by gvip281 and gll2173 and glr0945.
- 2 H2O + NH3 + 6 Oxidizedferredoxin <-> 8 H+ + Nitrite + 6 Reducedferredoxin in the cytosol. Ammonia:ferredoxin oxidoreductase (EC 1.7.7.1), encoded by gvip212.
Subsystem: Nitrogen metabolism

- UDP-glucose <-> UDP-galactose in the cytosol. UDPglucose 4-epimerase (EC 5.1.3.2), encoded by glr2450 and gll2206 and glr2820.
- ATP + Galactose <-> ADP + H+ + D-Galactose 1-phosphate in the cytosol. ATP:D-galactose 1-phosphotransferase (EC 2.7.1.6), encoded by gll3816.
Subsystem: Galactose metabolism

- Fumarate + Menaquinol 8 <-> Succinate + Menaquinone 8 in the cytosol. fumarate reductase (EC 1.3.99.1), encoded by glr2988 or (glr2944 and glr2988).
- Fumarate + 2-Demethylmenaquinol 8 <-> Succinate + 2-Demethylmenaquinone 8 in the cytosol. fumarate reductase (EC 1.3.99.1), encoded by glr2988 or (glr2944 and glr2988).
Subsystem: Citric Acid Cycle

- NADH [cytosol] + 4.5 H+ [cytosol] + Ubiquinone-8 [cytosol] <-> NAD [cytosol] + 3.5 H+ [extracellular space] + Ubiquinol-8 [cytosol]. NADH dehydrogenase (ubiquinone-8 & 3.5 protons) (EC 1.6.5.3), encoded by (gvip331 and gvip082 and gvip333 and gvip329 and gvip332 and gvip080 and gvip067 and gvip068 and gvip081) or (gvip348 and gvip360).
Subsystem: Oxidoreduction of electron transfer metabolites

- Isopentenyldiphosphate + Farnesyldiphosphate -> PPi + H+ + trans,trans,cis-Geranylgeranyl diphosphate in the cytosol. Farnesyl diphosphate:Isopentenyl diphosphate farnesyl cistransferase (EC 2.5.1.-), encoded by gll0108.
Subsystem: rubber biosynthesis

- 3 H+ + kdo2-lipid a + ADP-L-glycero-D-manno-heptose -> ADP + heptosyl-kdo2-lipidA in the cytosol. heptosyltransferase I (LPS core synthesis) (EC 2.4.-.-), no gene assigned.
- ADP-L-glycero-D-manno-heptose + heptosyl-kdo2-lipidA <-> ADP + heptosyl-heptosyl-kdo2-lipidA in the cytosol. heptosyltransferase II (LPS core synthesis) (EC 2.-.-.-), encoded by gll3112.
Subsystem: Lipid A-core biosynthesis (E. coli K-12)

- NADH + H+ + Butanal <-> NAD + n-Butanol in the cytosol. rxn02527 (EC 1.1.1.-), encoded by gll2220.
- ATP + CoA + Acetoacetate -> PPi + AMP + H+ + Acetoacetyl-CoA in the cytosol. Acetoacetate:CoA ligase (AMP-forming) (EC 6.2.1.16), encoded by gll1950 and gll1953 and glr4198 and gll1948 and glr0435 and glr1122 and glr1146.
Subsystem: Butanoate metabolism

- NAD + 6-Phospho-D-gluconate <-> NADH + CO2 + D-Ribulose5-phosphate in the cytosol. rxn11040 (EC 1.1.1.343, 1.1.1.44), encoded by gll1117.
Subsystem: heterolactic fermentation

- ADP [cytosol] + Phosphate [cytosol] + 4 H+ [extracellular space] <-> H2O [cytosol] + ATP [cytosol] + 3 H+ [cytosol]. F(1)-ATPase (EC 3.6.3.14, 7.1.2.2), encoded by gvip404 and gvip561 and gvip353 and gvip398 and gvip399 and gvip354.
Subsystem: ATP biosynthesis

- S-Adenosyl-L-methionine + UroporphyrinogenIII <-> S-Adenosyl-homocysteine + H+ + Precorrin 1 in the cytosol. S-adenosyl-L-methionine:uroporphyrinogen-III C-methyltransferase (EC 2.1.1.107), encoded by gvip357 and gvip169.
- S-Adenosyl-L-methionine + Precorrin 1 <-> S-Adenosyl-homocysteine + Precorrin 2 in the cytosol. S-adenosyl-L-methionine:precorrin-1 C-methyltransferase (EC 2.1.1.107), encoded by gvip357 and gvip169.
Subsystem: adenosylcobalamin biosynthesis II (aerobic)

- L-Alanine <-> D-Alanine in the cytosol. alanine racemase (EC 5.1.1.1), encoded by glr3818.
- ATP + 2 D-Alanine -> ADP + Phosphate + H+ + Ala-Ala in the cytosol. D-AlanineD-Alanine ligase (ADP-forming) (EC 6.3.2.4), no gene assigned.
Subsystem: D-Alanine metabolism

- NADH + H+ + Ubiquinone-8 -> NAD + Ubiquinol-8 in the cytosol. dihydronicotinamide adenine dinucleotide-coenzyme Q reductase (EC 1.6.5.2, 1.6.5.3, 1.6.5.9), encoded by glr3503 and gll0525 and gll1171.
- Succinate + Ubiquinone-8 <-> Fumarate + Ubiquinol-8 in the cytosol. fumarate reductase complex (i.e. FRD, involved in anaerobic respiration, repressed in aerobic respiration) (EC 1.3.5.1, 1.3.99.1), encoded by glr2988 or (glr2944 and glr2988).
Subsystem: aerobic respiration I (cytochrome c)

- H2O + D-Xylonolactone -> H+ + D-Xylonate in the cytosol. D-Xylonolactone lactonohydrolase (EC 3.1.1.68), encoded by gll2869.
Subsystem: Pentose and glucuronate interconversions

- Isopentenyldiphosphate + Geranylgeranyl diphosphate -> PPi + H+ + pendp in the cytosol. geranylgeranyl-diphosphate:isopentenyl-diphosphate transtransferase (EC 2.5.1.81), encoded by gvip084.
Subsystem: ophiobolin F biosynthesis

- NAD + (R)-3-Hydroxybutanoate <-> NADH + H+ + Acetoacetate in the cytosol. (R)-3-Hydroxybutanoate:NAD+ oxidoreductase (EC 1.1.1.30), encoded by gll2838.
Subsystem: Synthesis and degradation of ketone bodies

- UDP-N-acetylglucosamine + Undecaprenylphosphate <-> UMP + Undecaprenyl diphospho N-acetyl-glucosamine in the cytosol. UDP-N-acetyl-D-glucosamine:undecaprenyl-phosphate N-acetyl-D-glucosamine phosphotransferase (EC 2.7.8.33), encoded by gll2352.
Subsystem: enterobacterial common antigen biosynthesis

- Isopentenyldiphosphate + pendp -> PPi + H+ + all-trans-Hexaprenyl diphosphate in the cytosol. PPTT (EC 2.5.1.-, 2.5.1.33), encoded by gvip084.
Subsystem: Quinone Biosynthesis

- ATP + CoA + ocdca -> PPi + AMP + H+ + strcoa in the cytosol. acyl-coenzyme A ligase (EC 6.2.1.3), encoded by gll1950 and gll1953 and glr4198 and gll1948 and glr0435 and glr1122 and glr1146.
- ATP + CoA + Myristic acid -> PPi + AMP + H+ + Myristoyl-CoA in the cytosol. acyl-coenzyme A ligase (EC 6.2.1.3), encoded by gll1950 and gll1953 and glr4198 and gll1948 and glr0435 and glr1122 and glr1146.
Subsystem: long-chain fatty acid activation

- ATP + CO2 + 7-8-Diaminononanoate -> ADP + Phosphate + 3 H+ + Dethiobiotin in the cytosol. 7,8-Diaminononanoate:carbon-dioxide cyclo-ligase (EC 6.3.3.3), encoded by gvip476.
- L-Alanine + H+ + Pimeloyl-CoA -> CoA + CO2 + 8-Amino-7-oxononanoate in the cytosol. 6-Carboxyhexanoyl-CoA:L-alanine C-carboxyhexanoyltransferase (decarboxylating) (EC 2.3.1.47), encoded by gvip033.
Subsystem: Biotin metabolism

- Fumarate + FADH2 -> FAD + Succinate + H+ in the cytosol. Succinate:(acceptor) oxidoreductase (EC 1.3.99.1), encoded by glr2944 and glr2988.
Subsystem: Carbon fixation pathways in prokaryotes

- H+ [extracellular space] + K+ [cytosol] <-> H+ [cytosol] + K+ [extracellular space]. potassium transport out via proton antiport (EC 2.A.37.-.-), encoded by glr0515 or glr0516.
Subsystem: Channel-type facilitator

- H2O + Acrylamide -> NH3 + Acrylate in the cytosol. AMID5 (EC 3.5.1.4), encoded by glr2943.
Subsystem: Styrene degradation

- AMP + Triphosphate <-> ADP + PPi in the cytosol. adenylate kinase (Inorganic triphosphate), encoded by gll1392.
Subsystem: Nucleotide Metabolism

- S-Dihydroorotate + Ubiquinone-8 -> Orotate + Ubiquinol-8 in the cytosol. (S)-dihydroorotate:quinone oxidoreductase (EC 1.3.3.1, 1.3.5.2), encoded by gvip424.
Subsystem: superpathway of histidine, purine, and pyrimidine biosynthesis

- (S)-3-Hydroxybutyryl-CoA <-> H2O + Crotonyl-CoA in the cytosol. (S)-3-Hydroxybutanoyl-CoA hydro-lyase (EC 4.2.1.-, 4.2.1.17, 4.2.1.55), encoded by gll2549.
Subsystem: Fatty Acid Degradation

- K+ [extracellular space] <-> K+ [cytosol]. Potassium uptake (EC 1.A.1.-.-), encoded by glr3870 and glr2904.
Subsystem: Transport, Outer Membrane Porin

- Pyruvate + H+ <-> CO2 + Acetaldehyde in the cytosol. pyruvate carboxy-lyase (acetaldehyde-forming) (EC 4.1.1.1), encoded by gll2057.
Subsystem: pyruvate fermentation to ethanol II

- NADP + D-glucose-6-phosphate <-> NADPH + H+ + 6-phospho-D-glucono-1-5-lactone in the cytosol. D-glucose-6-phosphate:NADP+ 1-oxidoreductase (EC 1.1.1.363, 1.1.1.49), encoded by gvip152 and gvip438.
Subsystem: pentose phosphate pathway (oxidative branch) I

- ATP + CoA + octadecenoate -> PPi + AMP + Octadecenoyl-CoA in the cytosol. fatty-acid--CoA ligase (octadecenoate), encoded by gll1950 and gll1953 and gll1948 and glr4198 and glr0435 and glr1122 and glr1146.
Subsystem: Fatty acid activation

- 12 NADPH + Acetyl-CoA + 17 H+ + 6 Malonyl-CoA -> 5 H2O + 12 NADP + 7 CoA + 6 CO2 + Myristic acid in the cytosol. b-ketoacyl synthetase (n-C14:0), no gene assigned.
Subsystem: Lipids

- NAD + CoA + 4MOP -> NADH + CO2 + Isovaleryl-CoA in the cytosol. 4-methyl-2-oxopentanoate:NAD+ oxidoreductase (CoA-mehtylpropanoylating) (EC 1.2.1.25), no gene assigned.
Subsystem: L-leucine degradation I

- Pyruvate + L-Aspartate4-semialdehyde -> 2 H2O + H+ + Dihydrodipicolinate in the cytosol. L-Aspartate-4-semialdehyde hydro-lyase (adding pyruvate and cyclizing) (EC 4.2.1.52), no gene assigned.
Subsystem: L-lysine biosynthesis I

- NAD + CoA + 3MOP -> NADH + CO2 + 2-Methylbutyryl-CoA in the cytosol. (S)-3-methyl-2-oxopentanoate:NAD+ 2-oxidoreductase (CoA-methylbutanoylating) (EC 1.2.1.-, 1.2.1.25), no gene assigned.
Subsystem: L-isoleucine degradation I

- H2O + NADP + p-Hydroxybenzaldehyde -> NADPH + 2 H+ + 4-Hydroxybenzoate in the cytosol. 4-Hydroxybenzaldehyde:NADP+ oxidoreductase (EC 1.2.1.7), no gene assigned.
Subsystem: Toluene degradation

- Ca2+ [extracellular space] + H+ [cytosol] -> Ca2+ [cytosol] + H+ [extracellular space]. calcium transport in/out via proton antiporter (EC 2.A.19.-.-), no gene assigned.
Subsystem: Transport, extracellular

- NAD + 2-Isopropylmalate -> NADH + CO2 + 4MOP in the cytosol. 3-isopropylmalate dehydrogenase, no gene assigned.
Subsystem: Valine, leucine, and isoleucine metabolism

- NADPH + NH3 + 2 H+ + tetrahydrodipicolinate -> NADP + meso-2,6-Diaminopimelate in the cytosol. diaminopimelate dehydrogenase, no gene assigned.
Subsystem: Threonine and Lysine Metabolism

- 15 NADPH + Acetyl-CoA + 22 H+ + 8 Malonyl-CoA -> 7 H2O + 15 NADP + 9 CoA + 8 CO2 + octadecenoate in the cytosol. b-ketoacyl synthetase (n-C18:1), no gene assigned.
Subsystem: Fatty acid synthesis

- D-Ribulose5-phosphate -> D-Arabinose5-phosphate in the cytosol. D-arabinose-5-phosphate aldose-ketose-isomerase (EC 5.3.1.13), no gene assigned.
Subsystem: superpathway of (Kdo)2-lipid A biosynthesis